Vitamin B12 metabolism in Homo sapiens
Subsystem of Generic genome-scale metabolic model of Homo sapiens (QuantitativeBiology/ai-hackathon-humangem), a genome-scale metabolic model of Homo sapiens. It holds 3 reactions and 2 genes.

reaction | equation | compartment | EC | gene rule | PMID
MAR08613: aquacob(III)alamin reduction | 2 aquacob(III)alamin + NADH -> 2 cob(II)alamin + H+ + 2 H2O + NAD+ | cytosol | - | - | -
MAR08615: ATP:cob(I)alamin Co-beta-adenosyltransferase | cob(II)alamin + NADH <-> cob(I)alamin + H+ + NAD+ | mitochondria | 2.5.1.17 | MMAB or MMAA | -
MAR08616: ATP:cob(I)alamin Co-beta-adenosyltransferase | ATP + cob(I)alamin + H+ <-> cobamide-coenzyme + triphosphate | mitochondria | 2.5.1.17 | MMAB or MMAA | -

Genes: MMAB, MMAA